# Cardiolipin Biosynthesis CL(14:0/12:0(3-OH)/14:0/12:0(3-OH)) (SMP0671772)

Organism: Escherichia coli DORA_B_14
Category: Metabolite Pathway / Metabolic
Propagated by homology from SMP0641400

## Description
Phospholipids are membrane components in E. coli. The major phospholipids of E. coli are phosphatidylethanolamine, phosphatidylglycerol, and cardiolipin. All phospholipids contain sn-glycerol-3-phosphate esterified with fatty acids at the sn-1 and sn-2 positions. The reaction starts from a glycerone phosphate (dihydroxyacetone phosphate) produced in glycolysis. The glycerone phosphate is transformed into an sn-glycerol 3-phosphate (glycerol 3 phosphate) by NADPH-driven glycerol-3-phosphate dehydrogenase. sn-Glycerol 3-phosphate is transformed to a 1-acyl-sn-glycerol 3-phosphate (lysophosphatidic acid). This can be achieved by an sn-glycerol-3-phosphate acyltransferase that interacts either with a long-chain acyl-CoA or with an acyl-[acp]. The 1-acyl-sn-glycerol 3-phosphate is transformed into a 1,2-diacyl-sn-glycerol 3-phosphate (phosphatidic acid) through a 1-acylglycerol-3-phosphate O-acyltransferase. This compound is then converted into a CPD-diacylglycerol through a CTP phosphatidate cytididyltransferase. CPD-diacylglycerol can be transformed either into an L-1-phosphatidylserine or an L-1-phosphatidylglycerol-phosphate through a phosphatidylserine synthase or a phosphatidylglycerophosphate synthase, respectively. The L-1-phosphatidylserine transforms into L-1-phosphatidylethanolamine through a phosphatidylserine decarboxylase. On the other hand, L-1-phosphatidylglycerol-phosphate gets transformed into an L-1-phosphatidyl-glycerol through a phosphatidylglycerophosphatase. These 2 products combine to produce a cardiolipin and an ethanolamine. The L-1 phosphatidyl-glycerol can also interact with cardiolipin synthase resulting in a glycerol and a cardiolipin.

## References
PMID 8041620, PMID 9278503, PMID 16738553, PMID 10074094, PMID 6251087, PMID 6997313, PMID 1557036, PMID 2995358, PMID 2002065, PMID 9205837, PMID 3042771, PMID 7610040, PMID 2846511, PMID 8940025, PMID 9097039, PMID 2846510, PMID 8905232